Cardiolipin Biosynthesis CL(18:0/20:2(11Z,14Z)/22:5(4Z,7Z,10Z,13Z,16Z)/18:2(9Z,12Z)) (SMP0213140)

Organism: Homo sapiens
Category: Metabolite Pathway / Metabolic

Description:
Cardiolipin (CL) is an important component of the inner mitochondrial membrane where it constitutes about 20% of the total lipid composition. It is essential for the optimal function of numerous enzymes that are involved in mitochondrial energy metabolism (Wikipedia). Cardiolipin biosynthesis occurs mainly in the mitochondria, but there also exists an alternative synthesis route for CDP-diacylglycerol that takes place in the endoplasmic reticulum. This second route may supplement this pathway. All membrane-localized enzymes are coloured dark green in the image. First, dihydroxyacetone phosphate (or glycerone phosphate) from glycolysis is used by the cytosolic enzyme glycerol-3-phosphate dehydrogenase [NAD(+)] to synthesize sn-glycerol 3-phosphate. Second, the mitochondrial outer membrane enzyme glycerol-3-phosphate acyltransferase esterifies an acyl-group to the sn-1 position of sn-glycerol 3-phosphate to form 1-acyl-sn-glycerol 3-phosphate (lysophosphatidic acid or LPA). Third, the enzyme 1-acyl-sn-glycerol-3-phosphate acyltransferase converts LPA into phosphatidic acid (PA or 1,2-diacyl-sn-glycerol 3-phosphate) by esterifying an acyl-group to the sn-2 position of the glycerol backbone. PA is then transferred to the inner mitochondrial membrane to continue cardiolipin synthesis. Fourth, magnesium-dependent phosphatidate cytidylyltransferase catalyzes the conversion of PA into CDP-diacylglycerol. Fifth, CDP-diacylglycerol--glycerol-3-phosphate 3-phosphatidyltransferase synthesizes phosphatidylglycerophosphate (PGP). Sixth, phosphatidylglycerophosphatase and protein-tyrosine phosphatase dephosphorylates PGP to form phosphatidylglycerol (PG). Last, cardiolipin synthase catalyzes the synthesis of cardiolipin by transferring a phosphatidyl group from a second CDP-diacylglycerol to PG. It requires a divalent metal cation cofactor.

Reactions among these elements:
1. Dihydroxyacetone phosphate + NADH => Glycerol 3-phosphate + NAD; enzyme: Glycerol-3-phosphate dehydrogenase [NAD(+)], cytoplasmic (GPD1)
2. LysoPA(18:0/0:0) + Eicosadienoyl-CoA => Coenzyme A + PA(18:0/20:2(11Z,14Z)); enzyme: 1-Acyl-sn-glycerol-3-phosphate acyltransferase epsilon

Proteins:
Glycerol-3-phosphate dehydrogenase [NAD(+)], cytoplasmic (GPD1, P21695); 1-Acyl-sn-glycerol-3-phosphate acyltransferase epsilon (AGPAT5, Q9NUQ2); Phosphatidate cytidylyltransferase 2 (CDS2, O95674); CDP-diacylglycerol--glycerol-3-phosphate 3-phosphatidyltransferase, mitochondrial (PGS1, Q32NB8); Phosphatidylglycerophosphatase and protein-tyrosine phosphatase 1 (PTPMT1, Q8WUK0); Cardiolipin synthase (CRLS1, Q9UJA2); Glycerol-3-phosphate acyltransferase

Genes in the diagram:
GPAM

Metabolites:
CDP-DG(22:5(4Z,7Z,10Z,13Z,16Z)/18:2(9Z,12Z)); Coenzyme A; Cytidine monophosphate; Cytidine triphosphate; Dihydroxyacetone phosphate; Eicosadienoyl-CoA; Glycerol 3-phosphate; Heptadecanoyl-CoA; Hydrogen Ion; LysoPA(18:0/0:0); NAD; NADH; PA(18:0/20:2(11Z,14Z)); PG(16:0/16:0); Phosphate; Pyrophosphate; Water

References:
PMID 16678169, PMID 21173190, PMID 22409430, PMID 18238778, PMID 16460752, PMID 24549054, PMID 7772607, PMID 14702039, PMID 17974005